KBase model GCF_000011445.1: Exchange and demand reactions
Organism: Mycoplasma mycoides subsp. mycoides SC str. PG1
59 reactions.

Boundary reactions, extracellular space, leaves the system: CO2; Gly-Gln; L-Arginine; Gly-Tyr; Gly-Phe; Riboflavin; Ornithine; ala-L-asp-L; Gly-Leu; Gly-Cys; ala-L-glu-L; Salicin; Sorbitol; Dulcose; D-Mannose; Hg2+; gly-glu-L; D-Mannitol; Sucrose; met-L-ala-L; Maltose; Ala-His; Ursin; Gly-Met; Cys-Gly; Spermidine; ala-L-Thr-L; Ala-Gln; Cd2+; gly-pro-L; L-alanylglycine; Ala-Leu; chromate; Glycerol; gly-asn-L; GLUM; gly-asp-L; Putrescine; Pb; N-Acetyl-D-glucosamine; TRHL; D-Fructose.
Boundary reactions, extracellular space, both ways: Co2+; Mg; Cl-; Zn2+; Mn2+; fe3; D-Glucose; NH3; Phosphate; Ca2+; K+; O2; H+; H2O; Cu2+; Sulfate.
Boundary reactions, cytosol, leaves the system: Biomass.